Cysteine and methionine metabolism in Belliella baltica DSM 15883
Subsystem of KBase model GCF_000265405.1, a genome-scale metabolic model of Belliella baltica DSM 15883. It holds 14 reactions and 15 genes.
The model file names no subsystems; reactions are grouped by the subsystem or pathway that their identifiers have in BiGG, VMH, KEGG or MetaCyc, so a group may be only a fragment of its pathway.

1. acetyl-CoA:L-serine O-acetyltransferase, EC 2.3.1.30
   Acetyl-CoA + L-Serine => CoA + O-Acetyl-L-serine  (cytosol)
   Genes: BELBA_RS08755

2. O3-acetyl-L-serine:hydrogen-sulfide 2-amino-2-carboxyethyltransferase, EC 2.5.1.47, 2.5.1.65
   H2S + O-Acetyl-L-serine => Acetate + L-Cysteine  (cytosol)
   Genes: BELBA_RS08760

3. O-Acetyl-L-homoserine succinate-lyase (adding cysteine), EC 2.5.1.48
   L-Cysteine + O-Acetyl-L-homoserine <=> Acetate + H+ + Cystathionine  (cytosol)
   Genes: BELBA_RS07075

4. L-Cysteine hydrogen-sulfide-lyase (deaminating; pyruvate-forming), EC 4.1.99.1, 4.4.1.1, 4.4.1.28
   H2O + L-Cysteine => NH3 + Pyruvate + H+ + H2S  (cytosol)
   Genes: BELBA_RS01165 and BELBA_RS17780

5. O4-succinyl-L-homoserine:hydrogen sulfide S-(3-amino-3-carboxypropyl)transferase, EC 2.5.1.-, 2.5.1.48
   H2S + O-Succinyl-L-homoserine => Succinate + Homocysteine  (cytosol)
   Genes: BELBA_RS09650 and BELBA_RS17505

6. 5-Methyltetrahydropteroyltri-L-glutamate:L-homocysteine S-methyltransferase, EC 2.1.1.14
   Homocysteine + 5-Methyltetrahydropteroyltri-L-glutamate <=> L-Methionine + Tetrahydropteroyltri-L-glutamate  (cytosol)
   Genes: BELBA_RS13115

7. ATP:L-methionine S-adenosyltransferase, EC 2.5.1.6
   H2O + ATP + L-Methionine => Phosphate + PPi + S-Adenosyl-L-methionine + H+  (cytosol)
   Genes: BELBA_RS06055

8. L-methionine:oxidized-thioredoxin S-oxidoreductase, EC 1.8.4.13, 1.8.4.14
   H2O + L-Methionine + trdox <=> L-Methionine S-oxide + trdrd  (cytosol)
   Genes: BELBA_RS16835

9. O-acetyl-L-homoserine acetate-lyase (L-homocysteine forming)
   H2S2O3 + O-Acetyl-L-homoserine + trdrd => Acetate + H+ + Sulfite + Homocysteine + trdox  (cytosol)
   Genes: BELBA_RS09650 and BELBA_RS17505

10. 5-Methyltetrahydrofolate:L-homocysteine S-methyltransferase, EC 2.1.1.13
   Homocysteine + 5-Methyltetrahydrofolate <=> L-Methionine + Tetrahydrofolate  (cytosol)
   Genes: BELBA_RS17310 and BELBA_RS17315

11. S-Adenosyl-L-homocysteine hydrolase, EC 3.3.1.1
   H2O + S-Adenosyl-homocysteine <=> Homocysteine + Adenosine  (cytosol)
   Genes: BELBA_RS01850 and BELBA_RS00720

12. O-acetyl-L-homoserine:hydrogen sulfide S-(3-amino-3-carboxypropyl)transferase, EC 2.5.1.49, 4.2.99.10
   H2S + O-Acetyl-L-homoserine => Acetate + Homocysteine  (cytosol)
   Genes: BELBA_RS09650 and BELBA_RS17505

13. O-Succinyl-L-homoserine succinate-lyase (deaminating; 2-oxobutanoate-forming), EC 2.5.1.48, 4.3.1.-
   H2O + O-Succinyl-L-homoserine => NH3 + Succinate + H+ + 2-Oxobutyrate  (cytosol)
   Genes: BELBA_RS07075

14. Acetyl-CoA:L-homoserine O-acetyltransferase, EC 2.3.1.31
   Acetyl-CoA + L-Homoserine => CoA + O-Acetyl-L-homoserine  (cytosol)
   Genes: BELBA_RS17500

Genes: BELBA_RS08755, BELBA_RS08760, BELBA_RS09650, BELBA_RS17505, BELBA_RS13115, BELBA_RS01165, BELBA_RS17780, BELBA_RS06055, BELBA_RS07075, BELBA_RS16835, BELBA_RS17500, BELBA_RS17310, BELBA_RS17315, BELBA_RS01850, BELBA_RS00720